One subsystem of AGORA2 Salmonella enterica subsp enterica serovar Agona str 68 U 05, a genome-scale metabolic model of Salmonella enterica subsp enterica serovar Agona str 68 U 05, version 2.01: 20 reactions and 35 genes.

reaction | equation | compartment | EC | gene rule | PMID
aspartate kinase, irreversible | L-aspartate + ATP → 4-Phospho-L-aspartate + ADP | cytosol | - | 1265620.3.2300.peg or 1265620.3.3581.peg or 1265620.3.3865.peg | -
aspartate-semialdehyde dehydrogenase | L-Aspartate 4-semialdehyde + NADP+ + phosphate ⇌ 4-Phospho-L-aspartate + H+ + NADPH | cytosol | 1.2.1.11 | 1265620.3.1318_2.peg | -
Choline sulfate sulfohydrolase | Choline sulfate + H2O → Choline + H+ + sulfate | cytosol | 3.1.6.6 | SA68_RS08945 | -
choline dehydrogenase | Choline + NAD+ → betaine aldehyde + H+ + NADH | cytosol | 1.1.1.-, 1.1.1.1 | WP_000152567.1 or SA68_RS27180 or WP_000864936.1 or SA68_RS18455 or SA68_RS19375 | -
homoserine dehydrogenase (NADH) | L-homoserine + NAD+ ⇌ L-Aspartate 4-semialdehyde + H+ + NADH | cytosol | 1.1.1.3 | 1265620.3.3581_1.peg or 1265620.3.3865_1.peg | -
homoserine dehydrogenase (NADPH) | L-homoserine + NADP+ ⇌ L-Aspartate 4-semialdehyde + H+ + NADPH | cytosol | 1.1.1.3 | 1265620.3.3581.peg or 1265620.3.3865.peg | -
homoserine kinase | ATP + L-homoserine → ADP + H+ + O-phosphonato-L-homoserine(2-) | cytosol | 2.7.1.39 | 1265620.3.3866_6.peg | -
Threonine Synthase | H2O + O-phosphonato-L-homoserine(2-) → phosphate + L-threonine | cytosol | 4.2.3.1 | 1265620.3.3867.peg | -
Threonine aldolase | L-threonine → Acetaldehyde + Glycine | cytosol | - | 1265620.3.1113.peg | -
glycine-cleavage complex | Glycine + H+ + Lipoylprotein → S-Aminomethyldihydrolipoylprotein + CO2 | cytosol | 1.4.4.2 | SA68_RS08090 | -
glycine cleavage complex | S-Aminomethyldihydrolipoylprotein + 5,6,7,8-Tetrahydrofolate → Dihydrolipolprotein + 5,10-Methylenetetrahydrofolate + Ammonium | cytosol | 2.1.2.10 | (SA68_RS08100 and SA68_RS08095) or (SA68_RS14960 or WP_001028589.1) | -
glycine-cleavage complex | Dihydrolipolprotein + NAD+ → H+ + Lipoylprotein + NADH | cytosol | 1.8.1.4 | (SA68_RS08090 and SA68_RS08095) or (SA68_RS08095 and unknown genes or WP_000972961.1 | -
Glycine Hydroxymethyltransferase, Reversible | L-serine + 5,6,7,8-Tetrahydrofolate ⇌ Glycine + H2O + 5,10-Methylenetetrahydrofolate | cytosol | 2.1.2.1 | 1265620.3.1718.peg | -
glycine C-acetyltransferase irreversible | Acetyl-CoA + Glycine → L-2-amino-3-oxobutanoic acid + CoA | cytosol | - | 1265620.3.1506_4.peg | -
L-threonine dehydrogenase | NAD+ + L-threonine → L-2-amino-3-oxobutanoic acid + H+ + NADH | cytosol | 1.1.1.103 | 1265620.3.1505.peg | -
L-Threonine Deaminase | L-threonine → 2-Oxobutanoate + Ammonium | cytosol | 4.3.1.19 | 1265620.3.3954_3.peg or 1265620.3.4394_2.peg | -
O-carbamoyl-L-serine ammonia-lyase (decarboxylating; pyruvate-forming) | H2O + H+ + O-Carbamoyl-L-serine ⇌ CO2 + 2 Ammonium + Pyruvate | cytosol | - | WP_001518989.1 or WP_000626384.1 or WP_000624277.1 | -
Phosphoserine Transaminase | 3-phosphonatooxypyruvate(3-) + L-glutamate → 2-Oxoglutarate + O-Phospho-L-serine | cytosol | 2.6.1.52 | 1265620.3.2842_2.peg | -
Phosphoserine Phosphatase (L-Serine) | H2O + O-Phospho-L-serine → phosphate + L-serine | cytosol | 3.1.3.3 | 1265620.3.3842_4.peg or 1265620.3.3843_4.peg or 1265620.3.4121_4.peg | -
d_Serine deaminase | D-serine → Ammonium + Pyruvate | cytosol | 4.3.1.18 | WP_000427987.1 or SA68_RS23730 | -

Genes: 1265620.3.1318_2.peg, 1265620.3.2300.peg, 1265620.3.3581.peg, 1265620.3.3865.peg, WP_000152567.1, SA68_RS27180, WP_000864936.1, SA68_RS18455, SA68_RS19375, SA68_RS08945, SA68_RS08090, SA68_RS08100, SA68_RS08095, SA68_RS14960, WP_001028589.1, WP_000972961.1, 1265620.3.1718.peg, 1265620.3.1506_4.peg, 1265620.3.3581_1.peg, 1265620.3.3865_1.peg, 1265620.3.3866_6.peg, WP_001518989.1, WP_000626384.1, WP_000624277.1, 1265620.3.2842_2.peg, 1265620.3.3842_4.peg, 1265620.3.3843_4.peg, 1265620.3.4121_4.peg, WP_000427987.1, SA68_RS23730, 1265620.3.1113.peg, 1265620.3.1505.peg, 1265620.3.3954_3.peg, 1265620.3.4394_2.peg, 1265620.3.3867.peg

Subsystem: Glycine, serine, alanine, and threonine metabolism